One carbon pool by folate in Bacillus cellulosilyticus (strain ATCC 21833 / DSM 2522 / FERM P-1141 / JCM 9156 / N-4)
Subsystem of Path2Models BMID000000141870, a genome-scale metabolic model of Bacillus cellulosilyticus (strain ATCC 21833 / DSM 2522 / FERM P-1141 / JCM 9156 / N-4). It holds 27 reactions and 25 genes.
The model assigns no subsystems; reactions are grouped by the KEGG pathway of their KEGG reaction, so a group may be only a fragment of its pathway. Arrows are two-way because the pipeline did not curate directions.

reaction | equation | compartment | EC | gene rule | PMID
5,10-Methylenetetrahydrofolate:dUMP C-methyltransferase | (6R)-5,10-methylenetetrahydrofolate + dUMP <=> dTMP + dihydrofolate(2-) | intracellular | 2.1.1.45 | Bcell_3426 or MetaCyc_GHTT_3534_MONOMER | -
5,6,7,8-tetrahydrofolate:NAD+ oxidoreductase | H(+) + NADH(2-) + dihydrofolate(2-) <=> (6S)-5,6,7,8-tetrahydrofolate + NAD(+) | intracellular | 1.5.1.3 | Bcell_3425 | -
dihydrofolate:NAD+ oxidoreductase | H(+) + NADH(2-) + folate <=> dihydrofolate(2-) + NAD(+) | intracellular | 1.5.1.3 | Bcell_3425 | -
5,6,7,8-tetrahydrofolate:NADP+ oxidoreductase | H(+) + dihydrofolate(2-) + NADPH <=> NADP(+) + (6S)-5,6,7,8-tetrahydrofolate | intracellular | 1.5.1.3 | Bcell_3425 or MetaCyc_GHTT_3533_MONOMER | -
dihydrofolate:NADP+ oxidoreductase | H(+) + NADPH + folate <=> dihydrofolate(2-) + NADP(+) | intracellular | 1.5.1.3 | Bcell_3425 | -
5,10-methylenetetrahydrofolate:NADP+ oxidoreductase | (6R)-5,10-methylenetetrahydrofolate + NADP(+) <=> (6R)-5,10-methenyltetrahydrofolate + NADPH | intracellular | 1.5.1.5 | Bcell_1714 or MetaCyc_GHTT_1785_MONOMER | -
R04326 | H2O + N(1)-(5-phospho-D-ribosyl)glycinamide(1-) + (6R)-5,10-methenyltetrahydrofolate <=> 2 H(+) + N(2)-formyl-N(1)-(5-phospho-D-ribosyl)glycinamide(2-) + (6S)-5,6,7,8-tetrahydrofolate | intracellular | 2.1.2.2 | Bcell_0422 | -
10-Formyltetrahydrofolate:5'-phosphoribosylglycinamide formyltransferase | H(+) + N(2)-formyl-N(1)-(5-phospho-D-ribosyl)glycinamide(2-) + (6S)-5,6,7,8-tetrahydrofolate <=> 10-formyltetrahydrofolate(2-) + N(1)-(5-phospho-D-ribosyl)glycinamide(1-) | intracellular | 2.1.2.2 | Bcell_0422 or Bcell_0423 or MetaCyc_GHTT_467_MONOMER | -
10-Formyltetrahydrofolate:5'-phosphoribosyl-5-amino-4-imidazolecarboxamide formyltransferase | 10-formyltetrahydrofolate(2-) + 5-amino-1-(5-phospho-D-ribosyl)imidazole-4-carboxamide(2-) <=> 5-formamido-1-(5-phospho-D-ribosyl)imidazole-4-carboxamide(2-) + (6S)-5,6,7,8-tetrahydrofolate | intracellular | 2.1.2.3 | Bcell_0423 or Bcell_0422 or MetaCyc_GHTT_468_MONOMER | -
5,10-Methylenetetrahydrofolate:glycine hydroxymethyltransferase | (6R)-5,10-methylenetetrahydrofolate + H2O + glycine <=> L-serine + (6S)-5,6,7,8-tetrahydrofolate | intracellular | 2.1.2.1 | Bcell_4082 or Bcell_1686 or MetaCyc_GHTT_4192_MONOMER | -
S-aminomethyldihydrolipoylprotein:(6S)-tetrahydrofolate aminomethyltransferase (ammonia-forming) | NH4(+) + dihydrolipoylprotein + (6R)-5,10-methylenetetrahydrofolate <=> (6S)-5,6,7,8-tetrahydrofolate + S(8)-aminomethyldihydrolipoylprotein | intracellular | 2.1.2.10 | Bcell_1686 or Bcell_4082 | -
5-Methyltetrahydrofolate:L-homocysteine S-methyltransferase | L-methionine zwitterion + (6S)-5,6,7,8-tetrahydrofolate <=> homocysteine zwitterion + 5-methyltetrahydrofolate(2-) | intracellular | 2.1.1.13, 2.1.1.14 | Bcell_3344 or Bcell_0590 or Bcell_3345 or MetaCyc_GHTT_3432_MONOMER | -
5-methyltetrahydrofolate:ferredoxin oxidoreductase | 2 H(+) + 2 reduced ferredoxin + (6R)-5,10-methylenetetrahydrofolate <=> 2 oxidized ferredoxin + 5-methyltetrahydrofolate(2-) | intracellular | 1.5.7.1 | - | -
5-methyltetrahydrofolate:NAD+ oxidoreductase | H(+) + NADH(2-) + (6R)-5,10-methylenetetrahydrofolate <=> 5-methyltetrahydrofolate(2-) + NAD(+) | intracellular | 1.5.1.20 | MetaCyc_GHTT_3433_MONOMER | -
Trimethylsulfonium:tetrahydrofolate N-methyltransferase | H(+) + 5-methyltetrahydrofolate(2-) + dimethyl sulfide <=> trimethylsulfonium + (6S)-5,6,7,8-tetrahydrofolate | intracellular | 2.1.1.19 | - | -
10-Formyltetrahydrofolate amidohydrolase | H2O + 10-formyltetrahydrofolate(2-) <=> H(+) + formate + (6S)-5,6,7,8-tetrahydrofolate | intracellular | 3.5.1.10 | Bcell_3770 or MetaCyc_GHTT_3880_MONOMER | -
Formate:tetrahydrofolate ligase (ADP-forming) | ATP + formate + (6S)-5,6,7,8-tetrahydrofolate <=> 10-formyltetrahydrofolate(2-) + ADP + phosphate | intracellular | 3.5.4.9, 6.3.4.3 | Bcell_0422 or Bcell_0423 or MetaCyc_GHTT_1910_MONOMER | -
5,10-Methenyltetrahydrofolate 5-hydrolase (decyclizing) | H2O + (6R)-5,10-methenyltetrahydrofolate <=> H(+) + 10-formyltetrahydrofolate(2-) | intracellular | 3.5.4.9, 6.3.4.3 | Bcell_1714 or MetaCyc_GHTT_1785_MONOMER | -
10-Formyltetrahydrofolate:L-methionyl-tRNA N-formyltransferase | (6S)-5,6,7,8-tetrahydrofolate + N-formylmethionyl-tRNA(fMet) <=> 10-formyltetrahydrofolate(2-) + Met-tRNA(Met) | intracellular | 2.1.2.9 | Bcell_2553 | -
5,6,7,8-tetrahydrofolate:NAD+ oxidoreductase | 2 H(+) + 2 NADH(2-) + folate <=> (6S)-5,6,7,8-tetrahydrofolate + 2 NAD(+) | intracellular | 1.5.1.3 | Bcell_3425 | -
5,10-methylenetetrahydrofolate:NAD+ oxidoreductase | (6R)-5,10-methylenetetrahydrofolate + NAD(+) <=> NADH(2-) + (6R)-5,10-methenyltetrahydrofolate | intracellular | 1.5.1.15, 1.5.1.5 | Bcell_1714 or MetaCyc_GHTT_1785_MONOMER | -
5-Formyltetrahydrofolate cyclo-ligase (ADP-forming) | H(+) + ATP + 5-Formyltetrahydrofolate <=> H(+) + (6R)-5,10-methenyltetrahydrofolate + ADP + phosphate | intracellular | 6.3.3.2 | Bcell_1655 or Bcell_4161 | -
S-Aminomethyldihydrolipoylprotein:(6S)-tetrahydrofolate aminomethyltransferase (ammonia-forming) | H2O + (6R)-5,10-methenyltetrahydrofolate <=> H(+) + 5-Formyltetrahydrofolate | intracellular | 2.1.2.10 | Bcell_1686 | -
5-Formiminotetrahydrofolate ammonia-lyase (cyclizing) | 2 H(+) + 5-formimidoyltetrahydrofolate(2-) <=> NH4(+) + (6R)-5,10-methenyltetrahydrofolate | intracellular | 4.3.1.4 | - | -
5,6,7,8-tetrahydrofolate:NADP+ oxidoreductase | 2 H(+) + 2 NADPH + folate <=> 2 NADP(+) + (6S)-5,6,7,8-tetrahydrofolate | intracellular | 1.5.1.3 | Bcell_3425 | -
5,10-Methylenetetrahydrofolate:D-alanine 2-hydroxymethyltransferase | D-alanine zwitterion + (6R)-5,10-methylenetetrahydrofolate + H2O <=> 2-methylserine zwitterion + (6S)-5,6,7,8-tetrahydrofolate | intracellular | 2.1.2.7 | Bcell_1686 or Bcell_4082 | -
5-Formiminotetrahydrofolate:glycine N-formiminotransferase | glycine + 5-formimidoyltetrahydrofolate(2-) <=> N-formimidoylglycine zwitterion + (6S)-5,6,7,8-tetrahydrofolate | intracellular | 2.1.2.4 | MetaCyc_GHTT_3750_MONOMER | -